One subsystem of Path2Models BMID000000142028, a genome-scale metabolic model of Escherichia coli O157:H7 (strain TW14359 / EHEC): 34 reactions and 13 genes.
The model assigns no subsystems; reactions are grouped by the KEGG pathway of their KEGG reaction, so a group may be only a fragment of its pathway. Arrows are two-way because the pipeline did not curate directions.

reaction | equation | compartment | EC | gene rule | PMID
Palmitoyl-CoA:oxygen 2-oxidoreductase | H(+) + palmitoyl-CoA + FAD <-> H(+) + FADH2 + (E)-hexadec-2-enoyl-CoA | intracellular | 1.3.3.6, 1.3.8.7, 1.3.8.8, 1.3.8.9, 1.3.99.-, 1.3.99.13, 1.3.99.3 | ECSP_0253 | -
(S)-3-Hydroxyhexadecanoyl-CoA hydro-lyase | H2O + (E)-hexadec-2-enoyl-CoA <-> (S)-3-hydroxypalmitoyl-CoA | intracellular | 4.2.1.17, 4.2.1.74 | ECSP_3215 or ECSP_4899 | -
(S)-3-Hydroxyhexadecanoyl-CoA:NAD+ oxidoreductase | H(+) + NADH(2-) + 3-oxopalmitoyl-CoA(4-) <-> NAD(+) + (S)-3-hydroxypalmitoyl-CoA | intracellular | 1.1.1.211, 1.1.1.35 | ECSP_3215 or ECSP_4899 | -
(S)-3-Hydroxybutanoyl-CoA:NAD+ oxidoreductase | H(+) + NADH(2-) + acetoacetyl-CoA(4-) <-> (S)-3-hydroxybutanoyl-CoA(4-) + NAD(+) | intracellular | 1.1.1.157, 1.1.1.211, 1.1.1.35 | ECSP_3215 or ECSP_4899 | -
(S)-3-Hydroxybutanoyl-CoA hydro-lyase | H2O + crotonoyl-CoA(4-) <-> (S)-3-hydroxybutanoyl-CoA(4-) | intracellular | 4.2.1.-, 4.2.1.116, 4.2.1.17, 4.2.1.55 | ECSP_3215 or ECSP_4899 | -
(S)-3-Hydroxybutanoyl-CoA 3-epimerase | (R)-3-hydroxybutanoyl-CoA(4-) <-> (S)-3-hydroxybutanoyl-CoA(4-) | intracellular | 5.1.2.3 | ECSP_3215 or ECSP_4899 | -
(S)-hydroxyhexanoyl-CoA:NAD+ oxidoreductase | H(+) + NADH(2-) + 3-oxohexanoyl-CoA <-> (S)-3-hydroxyhexanoyl-CoA + NAD(+) | intracellular | 1.1.1.211, 1.1.1.35 | ECSP_3215 or ECSP_4899 | -
(S)-Hydroxyhexanoyl-CoA hydro-lyase | H2O + trans-hex-2-enoyl-CoA <-> (S)-3-hydroxyhexanoyl-CoA | intracellular | 4.2.1.-, 4.2.1.17, 4.2.1.74 | ECSP_3215 or ECSP_4899 | -
(S)-hydroxyoctanoyl-CoA:NAD+ oxidoreductase | H(+) + NADH(2-) + 3-oxooctanoyl-CoA <-> (S)-3-hydroxyoctanoyl-CoA + NAD(+) | intracellular | 1.1.1.211, 1.1.1.35 | ECSP_3215 or ECSP_4899 | -
(S)-Hydroxyoctanoyl-CoA hydro-lyase | H2O + trans-oct-2-enoyl-CoA <-> (S)-3-hydroxyoctanoyl-CoA | intracellular | 4.2.1.17, 4.2.1.74 | ECSP_3215 or ECSP_4899 | -
(S)-hydroxydecanoyl-CoA:NAD+ oxidoreductase | H(+) + NADH(2-) + 3-oxodecanoyl-CoA <-> (S)-3-hydroxydecanoyl-CoA + NAD(+) | intracellular | 1.1.1.211, 1.1.1.35 | ECSP_3215 or ECSP_4899 | -
(S)-Hydroxydecanoyl-CoA hydro-lyase | H2O + trans-dec-2-enoyl-CoA <-> (S)-3-hydroxydecanoyl-CoA | intracellular | 4.2.1.17, 4.2.1.74 | ECSP_3215 or ECSP_4899 | -
(S)-3-hydroxydodecanoyl-CoA:NAD+ oxidoreductase | H(+) + NADH(2-) + 3-oxolauroyl-CoA <-> (S)-3-hydroxylauroyl-CoA + NAD(+) | intracellular | 1.1.1.211, 1.1.1.35 | ECSP_3215 or ECSP_4899 | -
(S)-3-Hydroxydodecanoyl-CoA hydro-lyase | H2O + trans-dodec-2-enoyl-CoA(4-) <-> (S)-3-hydroxylauroyl-CoA | intracellular | 4.2.1.17, 4.2.1.74 | ECSP_3215 or ECSP_4899 | -
primary_alcohol:NAD+ oxidoreductase | H(+) + NADH(2-) + aldehyde <-> NAD(+) + a primary alcohol | intracellular | 1.1.1.1, 1.1.1.71 | ECSP_0420 or ECSP_1631 or ECSP_1962 or ECSP_4582 | -
(S)-3-Hydroxytetradecanoyl-CoA:NAD+ oxidoreductase | H(+) + NADH(2-) + 3-oxotetradecanoyl-CoA <-> (S)-3-hydroxytetradecanoyl-CoA + NAD(+) | intracellular | 1.1.1.211, 1.1.1.35 | ECSP_3215 or ECSP_4899 | -
(S)-3-Hydroxytetradecanoyl-CoA hydro-lyase | H2O + trans-tetradec-2-enoyl-CoA <-> (S)-3-hydroxytetradecanoyl-CoA | intracellular | 4.2.1.17, 4.2.1.74 | ECSP_3215 or ECSP_4899 | -
rubredoxin:NAD+ oxidoreductase | H(+) + 2 a reduced rubredoxin + NAD(+) <-> NADH(2-) + 2 an oxidized rubredoxin | intracellular | 1.18.1.1, 1.18.1.3, 1.18.1.4 | ECSP_3486 | -
Decanoyl-CoA:(acceptor) 2,3-oxidoreductase | H(+) + FADH2 + trans-dec-2-enoyl-CoA <-> H(+) + decanoyl-CoA + FAD | intracellular | 1.3.3.6, 1.3.8.7, 1.3.8.8, 1.3.99.-, 1.3.99.13, 1.3.99.3 | ECSP_0253 | -
Decanoyl-CoA:acetyl-CoA C-acyltransferase | CoA + 3-oxolauroyl-CoA <-> acetyl-CoA(4-) + decanoyl-CoA | intracellular | 2.3.1.155, 2.3.1.16, 2.3.1.9 | ECSP_3216 or ECSP_4898 | -
butanoyl-CoA:acetyl-CoA C-butanoyltransferase | CoA + 3-oxohexanoyl-CoA <-> acetyl-CoA(4-) + butanoyl-CoA | intracellular | 2.3.1.155, 2.3.1.16, 2.3.1.9 | ECSP_3797 or ECSP_3216 or ECSP_4898 | -
Hexanoyl-CoA:acetyl-CoA C-acyltransferase | CoA + 3-oxooctanoyl-CoA <-> acetyl-CoA(4-) + hexanoyl-CoA | intracellular | 2.3.1.155, 2.3.1.16, 2.3.1.9 | ECSP_3216 or ECSP_4898 | -
Octanoyl-CoA:acetyl-CoA C-acyltransferase | CoA + 3-oxodecanoyl-CoA <-> acetyl-CoA(4-) + octanoyl-CoA(4-) | intracellular | 2.3.1.155, 2.3.1.16, 2.3.1.9 | ECSP_3216 or ECSP_4898 | -
Lauroyl-CoA:acetyl-CoA C-acyltransferase | CoA + 3-oxotetradecanoyl-CoA <-> acetyl-CoA(4-) + lauroyl-CoA(4-) | intracellular | 2.3.1.155, 2.3.1.16, 2.3.1.9 | ECSP_3216 or ECSP_4898 | -
myristoyl-CoA:acetylCoA C-myristoyltransferase | CoA + 3-oxopalmitoyl-CoA(4-) <-> acetyl-CoA(4-) + myristoyl-CoA(4-) | intracellular | 2.3.1.155, 2.3.1.16, 2.3.1.9 | ECSP_3216 or ECSP_4898 | -
Acetyl-CoA:acetyl-CoA C-acetyltransferase | CoA + acetoacetyl-CoA(4-) <-> 2 acetyl-CoA(4-) | intracellular | 2.3.1.16, 2.3.1.9 | ECSP_3797 | -
Tetradecanoyl-CoA:(acceptor) 2,3-oxidoreductase | H(+) + myristoyl-CoA(4-) + FAD <-> H(+) + FADH2 + trans-tetradec-2-enoyl-CoA | intracellular | 1.3.3.6, 1.3.8.7, 1.3.8.8, 1.3.8.9, 1.3.99.-, 1.3.99.13, 1.3.99.3 | ECSP_0253 | -
Lauroyl-CoA:(acceptor) 2,3-oxidoreductase | H(+) + lauroyl-CoA(4-) + FAD <-> H(+) + FADH2 + trans-dodec-2-enoyl-CoA(4-) | intracellular | 1.3.3.6, 1.3.8.7, 1.3.8.8, 1.3.99.-, 1.3.99.13, 1.3.99.3 | ECSP_0253 | -
Octanoyl-CoA:oxygen 2-oxidoreductase | H(+) + octanoyl-CoA(4-) + FAD <-> H(+) + FADH2 + trans-oct-2-enoyl-CoA | intracellular | 1.3.3.6, 1.3.8.7, 1.3.8.8, 1.3.99.-, 1.3.99.13, 1.3.99.3 | ECSP_0253 | -
Hexanoyl-CoA:(acceptor) 2,3-oxidoreductase | H(+) + FADH2 + trans-hex-2-enoyl-CoA <-> H(+) + hexanoyl-CoA + FAD | intracellular | 1.3.3.6, 1.3.8.1, 1.3.8.7, 1.3.8.8, 1.3.99.-, 1.3.99.13, 1.3.99.2, 1.3.99.3 | ECSP_0253 | -
Butanoyl-CoA:oxygen 2-oxidoreductase | H(+) + crotonoyl-CoA(4-) + FADH2 <-> H(+) + butanoyl-CoA + FAD | intracellular | 1.3.3.6, 1.3.8.1, 1.3.8.7, 1.3.99.-, 1.3.99.2, 1.3.99.3 | ECSP_0253 | -
Long-chain-fatty-acid:[acyl-carrier-protein] ligase (AMP-forming) | ATP + oleate + holo-[acyl-carrier protein] <-> diphosphate(3-) + AMP + acyl-[acyl-carrier protein] | intracellular | 6.2.1.20 | ECSP_3789 | -
Palmitate:CoA ligase (AMP-forming) | diphosphate(3-) + AMP + palmitoyl-CoA <-> palmitate + CoA + ATP | intracellular | 6.2.1.12, 6.2.1.3 | ECSP_2377 | -
cis,cis-3,6-Dodecadienoyl-CoA delta3-cis-delta2-trans-isomerase | trans,cis-Lauro-2,6-dienoyl-CoA <-> cis,cis-3,6-Dodecadienoyl-CoA | intracellular | 5.3.3.8 | ECSP_3215 or ECSP_4899 | -

Genes: ECSP_0253, ECSP_3215, ECSP_4899, ECSP_3789, ECSP_3797, ECSP_3216, ECSP_4898, ECSP_0420, ECSP_1631, ECSP_1962, ECSP_4582, ECSP_2377, ECSP_3486

Subsystem: Fatty acid degradation